Exchange/demand reaction in Bacteroides ureolyticus DSM 20703
Subsystem of AGORA2 Bacteroides ureolyticus DSM 20703, a genome-scale metabolic model of Bacteroides ureolyticus DSM 20703, version 2.01. It holds 111 reactions and 96 genes.

reaction | equation | compartment | EC | gene rule | PMID
DM_atp_c_: Demand for ATP, Cytosolic | ATP + Water => ADP + proton + hydrogenphosphate | cytosol | - | - | -
dreplication: DNA replication | => DNA replication | cytosol | - | unknown genes and g.29563.CDS.825 and unknown genes and g.29563.CDS.412 and unknown genes and g.29563.CDS.651 and g.29563.CDS.604 and g.29563.CDS.1116 and g.29563.CDS.1185 and g.29563.CDS.1580 and unknown gene and g.29563.CDS.1150 and g.29563.CDS.424 and g.29563.CDS.850 and unknown genes and g.29563.CDS.1726 | -
pbiosynthesis: Protein biosynthesis | => Protein biosynthesis | cytosol | - | g.29563.CDS.1264 and g.29563.CDS.1130 and g.29563.CDS.1227 and g.29563.CDS.176 and g.29563.CDS.452 and g.29563.CDS.255 and g.29563.CDS.270 and g.29563.CDS.1721 and g.29563.CDS.1535 and g.29563.CDS.874 and g.29563.CDS.1727 and g.29563.CDS.564 and g.29563.CDS.1198 and g.29563.CDS.1218 and g.29563.CDS.333 and g.29563.CDS.231 and g.29563.CDS.750 and g.29563.CDS.1701 and g.29563.CDS.896 and g.29563.CDS.1358 and g.29563.CDS.878 and g.29563.CDS.498 and g.29563.CDS.922 and g.29563.CDS.284 and g.29563.CDS.307 and g.29563.CDS.1232 and g.29563.CDS.1400 and g.29563.CDS.937 and g.29563.CDS.192 and g.29563.CDS.799 and unknown gene and g.29563.CDS.1310 and g.29563.CDS.518 and g.29563.CDS.1717 and g.29563.CDS.783 and g.29563.CDS.314 and g.29563.CDS.205 and unknown gene and g.29563.CDS.348 and g.29563.CDS.968 and g.29563.CDS.472 and g.29563.CDS.698 and g.29563.CDS.63 and g.29563.CDS.537 and g.29563.CDS.173 and g.29563.CDS.1469 and g.29563.CDS.1288 and g.29563.CDS.1182 and g.29563.CDS.860 and g.29563.CDS.1118 and g.29563.CDS.1165 and g.29563.CDS.955 and g.29563.CDS.517 and g.29563.CDS.1426 and g.29563.CDS.26 and g.29563.CDS.1462 and g.29563.CDS.299 and g.29563.CDS.872 and g.29563.CDS.1386 and g.29563.CDS.828 and g.29563.CDS.1258 and g.29563.CDS.1573 and g.29563.CDS.817 and g.29563.CDS.1420 and g.29563.CDS.440 and g.29563.CDS.941 and unknown gene and g.29563.CDS.268 and g.29563.CDS.206 and g.29563.CDS.577 and g.29563.CDS.475 and g.29563.CDS.403 and g.29563.CDS.921 and g.29563.CDS.687 and g.29563.CDS.384 and g.29563.CDS.1410 and g.29563.CDS.1018 | -
rtranscription: RNA transcription | => RNA transcription | cytosol | - | g.29563.CDS.221 and g.29563.CDS.489 and g.29563.CDS.1778 and g.29563.CDS.1020 and g.29563.CDS.1008 and g.29563.CDS.626 and unknown gene and g.29563.CDS.342 and g.29563.CDS.1180 and g.29563.CDS.1480 and g.29563.CDS.51 and g.29563.CDS.875 and unknown gene | -
Boundary reactions, cytosol, leaves the system: 4-Hydroxy-benzyl alcohol; 5-deoxyribose; S-Adenosyl-4-methylthio-2-oxobutanoate; Sodium; Biotin; 5-Deoxyadenosine; L-homocysteine; KDO(2)-lipid IV(A) with laurate; [ThiS protein].
Boundary reactions, cytosol, both ways: 4,5-dihydroxy-2,3-pentanedione; Produced biomass; Sulfur; Thiocarboxy-[ThiS protein].
Boundary reactions, extracellular space, both ways: meso-2,6-Diaminoheptanedioate; 2-Demethylmenaquinone 8; 7-Aminoclonazepam; Acetate; 2-Oxoglutarate; L-alanyl-L-aspartate; L-alanyl-L-glutamine; L-alanyl-L-glutamate; L-alanylglycine; L-alanyl-L-histidine; L-alanyl-L-leucine; L-alanyl-L-threonine; 7-Amino Nitrozepam; L-asparagine; L-aspartate; calcium(2+); Cadmium; L-cysteinylglycine; Chloramphenicol; Choline; Chloride; Carbon dioxide; Co2+; Cu2+; Clonazepam; Fe2+; Fe3+; Folate; Fumarate; L-glutamate; Glycyl-L-asparagine; Glycyl-L-aspartate; Gly-Cys; Glycyl-L-glutamine; Glycyl-L-glutamate; Glycylleucine; Glycyl-L-methionine; Glycylphenylalanine; Glycylproline; Glycyl-L-tyrosine; proton; Water; Hg2+; L-histidine; Hypoxanthine; L-isoleucine; potassium; L-lactate; L-leucine; L-lysine; L-malate; D-Methionine; L-methionine; L-methionyl-L-alanine; L-Methionine Sulfoxide; magnesium; Mn2+; Menaquinone 8; Sodium; Nicotinate; Nitrosochloramphenicol; Ammonium; Nitrite; Nitrate; Nitrazepam, Benzalin, Neozepam; O2; octadecanoate (n-C18:0); Ornithine; Lead; p-Cresol; L-phenylalanine; Protoheme; hydrogenphosphate; Pimelate; (R)-Pantothenate; Diphosphate; L-proline; Pyridoxamine; Pyridoxal; Pyridoxine; Ubiquinone-8; R406; R788 (Fostamatinib); Siroheme; sulfate; Spermidine; Succinate; Taurine; trimethylamine; Trimethylamine N-oxide; tetradecanoate (n-C14:0); uracil; L-valine; Zinc.

Genes: g.29563.CDS.825, g.29563.CDS.412, g.29563.CDS.651, g.29563.CDS.604, g.29563.CDS.1116, g.29563.CDS.1185, g.29563.CDS.1580, g.29563.CDS.1150, g.29563.CDS.424, g.29563.CDS.850, g.29563.CDS.1726, g.29563.CDS.1264, g.29563.CDS.1130, g.29563.CDS.1227, g.29563.CDS.176, g.29563.CDS.452, g.29563.CDS.255, g.29563.CDS.270, g.29563.CDS.1721, g.29563.CDS.1535, g.29563.CDS.874, g.29563.CDS.1727, g.29563.CDS.564, g.29563.CDS.1198, g.29563.CDS.1218, g.29563.CDS.333, g.29563.CDS.231, g.29563.CDS.750, g.29563.CDS.1701, g.29563.CDS.896, g.29563.CDS.1358, g.29563.CDS.878, g.29563.CDS.498, g.29563.CDS.922, g.29563.CDS.284, g.29563.CDS.307, g.29563.CDS.1232, g.29563.CDS.1400, g.29563.CDS.937, g.29563.CDS.192, g.29563.CDS.799, g.29563.CDS.1310, g.29563.CDS.518, g.29563.CDS.1717, g.29563.CDS.783, g.29563.CDS.314, g.29563.CDS.205, g.29563.CDS.348, g.29563.CDS.968, g.29563.CDS.472, g.29563.CDS.698, g.29563.CDS.63, g.29563.CDS.537, g.29563.CDS.173, g.29563.CDS.1469, g.29563.CDS.1288, g.29563.CDS.1182, g.29563.CDS.860, g.29563.CDS.1118, g.29563.CDS.1165, g.29563.CDS.955, g.29563.CDS.517, g.29563.CDS.1426, g.29563.CDS.26, g.29563.CDS.1462, g.29563.CDS.299, g.29563.CDS.872, g.29563.CDS.1386, g.29563.CDS.828, g.29563.CDS.1258, g.29563.CDS.1573, g.29563.CDS.817, g.29563.CDS.1420, g.29563.CDS.440, g.29563.CDS.941, g.29563.CDS.268, g.29563.CDS.206, g.29563.CDS.577, g.29563.CDS.475, g.29563.CDS.403, g.29563.CDS.921, g.29563.CDS.687, g.29563.CDS.384, g.29563.CDS.1410, g.29563.CDS.1018, g.29563.CDS.221, g.29563.CDS.489, g.29563.CDS.1778, g.29563.CDS.1020, g.29563.CDS.1008, g.29563.CDS.626, g.29563.CDS.342, g.29563.CDS.1180, g.29563.CDS.1480, g.29563.CDS.51, g.29563.CDS.875